Galactose metabolism in Bifidobacterium animalis
Subsystem of Bifidobacterium_animalis_subsp__lactis_DSM_10140_SEED_model (Waschina/gapseqEval), a genome-scale metabolic model of Bifidobacterium animalis. It holds 12 reactions and 8 genes.
The model file names no subsystems; reactions are grouped by the subsystem or pathway that their identifiers have in BiGG, VMH, KEGG or MetaCyc, so a group may be only a fragment of its pathway.

1. UDPglucose 4-epimerase, EC 5.1.3.2
   UDP-glucose ⇌ UDP-galactose  (cytosol_0)
   Genes: fig|555970.3.peg.466

2. UDP-D-galactopyranose furanomutase, EC 5.4.99.9
   UDP-galactose ⇌ UDP-D-galacto-1,4-furanose  (cytosol_0)
   Genes: fig|555970.3.peg.1492

3. UTP alpha D galactose 1 phosphate uridylyltransferase, EC 2.7.7.10
   UTP + D-Galactose 1-phosphate ⇌ PPi + UDP-galactose  (cytosol_0)
   Genes: fig|555970.3.peg.1352

4. D-Galactose 6-phosphate ketol-isomerase, EC 5.3.1.26
   6-Phospho-D-galactose ⇌ D-Tagatose 6-phosphate  (cytosol_0)
   Genes: fig|555970.3.peg.64

5. ATP:D-tagatose-6-phosphate 1-phosphotransferase, EC 2.7.1.11, 2.7.1.144, 2.7.1.56
   ATP + D-Tagatose 6-phosphate ⇌ ADP + H+ + D-Tagatose 1,6-biphosphate  (cytosol_0)
   Genes: fig|555970.3.peg.1351

6. a-galactosidase (stachyose), EC 3.2.1.22
   H2O + Stachyose → Galactose + Melitose  (cytosol_0)
   Genes: fig|555970.3.peg.1582

7. melibiose galactohydrolase, EC 3.2.1.22
   H2O + Melibiose ⇌ D-Glucose + Galactose  (cytosol_0)
   Genes: fig|555970.3.peg.1582

8. ATP:D-galactose 1-phosphotransferase, EC 2.7.1.6
   ATP + Galactose ⇌ ADP + H+ + D-Galactose 1-phosphate  (cytosol_0)
   Genes: fig|555970.3.peg.1351

9. Raffinose galactohydrolase, EC 3.2.1.22
   H2O + Melitose → Sucrose + Galactose  (cytosol_0)
   Genes: fig|555970.3.peg.1582

10. sucrose glucohydrolase, EC 3.2.1.10, 3.2.1.20, 3.2.1.48
   H2O + Sucrose → D-Glucose + D-Fructose  (cytosol_0)
   Genes: fig|555970.3.peg.1573

11. 2 dehydro 3 deoxy D galactonate 6 phosphate D glyceraldehyde 3 phosphate lyase pyruvate forming, EC 4.1.2.21, 4.1.2.55
   2-Dehydro-3-deoxy-D-galactonate 6-phosphate ⇌ Pyruvate + Glyceraldehyde3-phosphate  (cytosol_0)
   Genes: fig|555970.3.peg.502

12. rxn03838, EC 3.2.1.22
   H2O + Manninotriose → Galactose + Melibiose  (cytosol_0)
   Genes: fig|555970.3.peg.1582

Genes: fig|555970.3.peg.1351, fig|555970.3.peg.466, fig|555970.3.peg.1573, fig|555970.3.peg.1492, fig|555970.3.peg.64, fig|555970.3.peg.1582, fig|555970.3.peg.1352, fig|555970.3.peg.502